One subsystem of EMBL GEMs Collinsella aerofaciens ATCC 25986, a genome-scale metabolic model of Collinsella aerofaciens ATCC 25986: 20 reactions and 14 genes.
The model file names no subsystems; reactions are grouped by the subsystem or pathway that their identifiers have in BiGG, VMH, KEGG or MetaCyc, so a group may be only a fragment of its pathway.

- N2-Acetyl-L-ornithine + H2O -> Acetate + Ornithine in the cytosol. Acetylornithine deacetylase (EC 3.5.1.16), encoded by GXM19_RS04265.
- Carbamoyl phosphate + Ornithine <-> L-Citrulline + H+ + Phosphate in the cytosol. Ornithine carbamoyltransferase (EC 2.1.3.3), encoded by argF.
- L-Aspartate + ATP + L-Citrulline -> AMP + N(omega)-(L-Arginino)succinate + H+ + Diphosphate in the cytosol. Argininosuccinate synthase (EC 6.3.4.5), encoded by GXM19_RS01515.
- N(omega)-(L-Arginino)succinate <-> L-Arginine + Fumarate in the cytosol. Argininosuccinate lyase (EC 4.3.2.1), encoded by argH.
- 2-Oxoglutarate + Ornithine -> L-Glutamate + L-Glutamate 5-semialdehyde in the cytosol. Ornithine transaminase (EC 2.6.1.13), encoded by GXM19_RS05825.
- L-Glutamate 5-semialdehyde -> 1-Pyrroline-5-carboxylate + H+ + H2O in the cytosol. L-glutamate 5-semialdehyde dehydratase (spontaneous), spontaneous (no gene).
- 1-Pyrroline-5-carboxylate + 2 H+ + NADPH -> NADP+ + L-Proline in the cytosol. Pyrroline-5-carboxylate reductase (EC 1.5.1.2), encoded by proC.
- 1-Pyrroline-5-carboxylate + 2 H+ + NADH -> NAD+ + L-Proline in the cytosol. Pyrroline-5-carboxylate reductase(nadh) (EC 1.5.99.8), encoded by proC.
- Acetyl-CoA + L-Glutamate -> N-Acetyl-L-glutamate + CoA + H+ in the cytosol. N-acetylglutamate synthase (EC 2.3.1.1), encoded by argJ.
- N-Acetyl-L-glutamate + ATP -> N-Acetyl-L-glutamyl 5-phosphate + ADP in the cytosol. Acetylglutamate kinase (EC 2.7.2.8), encoded by argB.
- N-Acetyl-L-glutamate 5-semialdehyde + NADP+ + Phosphate <-> N-Acetyl-L-glutamyl 5-phosphate + H+ + NADPH in the cytosol. N-acetyl-g-glutamyl-phosphate reductase (EC 1.2.1.38), encoded by argC.
- N2-Acetyl-L-ornithine + 2-Oxoglutarate <-> N-Acetyl-L-glutamate 5-semialdehyde + L-Glutamate in the cytosol. Acetylornithine transaminase (EC 2.6.1.11), encoded by GXM19_RS05825.
- N-Acetyl-L-glutamate 5-semialdehyde + H2O -> Acetate + L-Glutamate 5-semialdehyde in the cytosol. N-acetylornithine deacetylase, encoded by GXM19_RS04265.
- ATP + L-Glutamate -> ADP + L-Glutamate 5-phosphate in the cytosol. Glutamate 5-kinase (EC 2.7.2.11), encoded by proB.
- L-Glutamate 5-phosphate + H+ + NADPH -> L-Glutamate 5-semialdehyde + NADP+ + Phosphate in the cytosol. Glutamate-5-semialdehyde dehydrogenase (EC 1.2.1.41), encoded by GXM19_RS04105.
- L-Glutamate 5-phosphate + H+ + NADH -> L-Glutamate 5-semialdehyde + NAD+ + Phosphate in the cytosol. Glutamate 5 semialdehyde dehydrogenase (EC 1.2.1.41), encoded by GXM19_RS04105.
- 2 ATP + L-Glutamine + H2O + Bicarbonate -> 2 ADP + Carbamoyl phosphate + L-Glutamate + 2 H+ + Phosphate in the cytosol. Carbamoyl-phosphate synthase (glutamine-hydrolysing) (EC 6.3.5.5), encoded by carB or (carB and carA).
- 2-Oxoglutarate + Putrescine -> 4-Aminobutanal + L-Glutamate in the cytosol. Putrescine Transaminase (EC 2.6.1.82), no gene assigned.
- 4-Aminobutanal + H2O + NAD+ -> 4-Aminobutanoate + 2 H+ + NADH in the cytosol. Aminobutyraldehyde dehydrogenase (EC 1.2.1.3), encoded by GXM19_RS10715.
- 4-Aminobutanoate + 2-Oxoglutarate -> L-Glutamate + Succinic semialdehyde in the cytosol. 4-aminobutyrate transaminase (EC 2.6.1.19), encoded by GXM19_RS05825.

Genes: GXM19_RS05825, GXM19_RS10715, argB, argJ, GXM19_RS04265, argC, argH, GXM19_RS01515, carB, carA, GXM19_RS04105, proB, argF, proC

Subsystem: Arginine and proline metabolism